# Nucleotide metabolism - Pseudomonas oryzihabitans PRS08-11306
KEGG pathway ppsl01232
Organism: Pseudomonas oryzihabitans PRS08-11306 (Prokaryotes > Bacteria > other Gammaproteobacteria > Pseudomonas)
Projected from a reference pathway through KEGG orthologs, so not all of it need apply to this organism.
Class: Pathway map

Deoxyribonucleotide biosynthesis, ADP/GDP/CDP/UDP => dATP/dGTP/dCTP/dUTP (module M00053, complete in this genome)
Step 1: ADP => dADP. dADP + Thioredoxin disulfide + H2O <=> Thioredoxin + ADP (R02017, EC 1.17.4.1). Catalysed by ribonucleoside-diphosphate reductase alpha chain: BJP27_06950, BJP27_12335; ribonucleoside-diphosphate reductase beta chain: BJP27_06955, BJP27_12340.
Step 2: dADP <=> dATP. ATP + dADP <=> ADP + dATP (R01137, EC 2.7.4.6). Catalysed by nucleoside-diphosphate kinase: BJP27_08080.
Step 3: New starting compound: GDP => dGDP. dGDP + Thioredoxin disulfide + H2O <=> GDP + Thioredoxin (R02019, EC 1.17.4.1). Catalysed by ribonucleoside-diphosphate reductase alpha chain: BJP27_06950, BJP27_12335; ribonucleoside-diphosphate reductase beta chain: BJP27_06955, BJP27_12340.
Step 4: dGDP <=> dGTP. ATP + dGDP <=> ADP + dGTP (R01857, EC 2.7.4.6). Catalysed by nucleoside-diphosphate kinase: BJP27_08080.
Step 5: New starting compound: CDP => dCDP. dCDP + Thioredoxin disulfide + H2O <=> Thioredoxin + CDP (R02024, EC 1.17.4.1). Catalysed by ribonucleoside-diphosphate reductase alpha chain: BJP27_06950, BJP27_12335; ribonucleoside-diphosphate reductase beta chain: BJP27_06955, BJP27_12340.
Step 6: dCDP <=> dCTP. ATP + dCDP <=> ADP + dCTP (R02326, EC 2.7.4.6). Catalysed by nucleoside-diphosphate kinase: BJP27_08080.
Step 7: New starting compound: UDP <=> dUDP. dUDP + Thioredoxin disulfide + H2O <=> Thioredoxin + UDP (R02018, EC 1.17.4.1). Catalysed by ribonucleoside-diphosphate reductase alpha chain: BJP27_06950, BJP27_12335; ribonucleoside-diphosphate reductase beta chain: BJP27_06955, BJP27_12340.
Step 8: dUDP <=> dUTP. ATP + dUDP <=> ADP + dUTP (R02331, EC 2.7.4.6). Catalysed by nucleoside-diphosphate kinase: BJP27_08080.

Pyrimidine deoxyribonucleotide biosynthesis, UDP => dTTP (module M00938, complete in this genome)
Step 1: UDP <=> dUDP. Reaction R02018 (BJP27_06950, BJP27_12335, BJP27_06955, BJP27_12340), as in step 7 of module M00053.
Step 2: dUDP <=> dUTP. Reaction R02331 (BJP27_08080), as in step 8 of module M00053.
Step 3: dUTP => dUMP. dUTP + H2O <=> dUMP + Diphosphate (R02100, EC 3.6.1.23). Catalysed by dUTP diphosphatase: BJP27_14685, BJP27_24325.
Step 4: dUMP => dTMP. dUMP + 5,10-Methylenetetrahydrofolate <=> Dihydrofolate + dTMP (R02101, EC 2.1.1.45). Catalysed by thymidylate synthase: BJP27_09810, BJP27_23875, BJP27_24525.
Step 5: dTMP => dTDP. ATP + dTMP <=> ADP + dTDP (R02094, EC 2.7.4.9). Catalysed by dTMP kinase: BJP27_07465.
Step 6: dTDP <=> dTTP. ATP + dTDP <=> ADP + dTTP (R02093, EC 2.7.4.6). Catalysed by nucleoside-diphosphate kinase: BJP27_08080.

Guanine ribonucleotide biosynthesis, IMP => GDP,GTP (module M00050, complete in this genome)
Step 1: IMP => Xanthosine 5'-phosphate. IMP + NAD+ + H2O <=> Xanthosine 5'-phosphate + NADH + H+ (R01130, EC 1.1.1.205). Catalysed by IMP dehydrogenase: BJP27_07780.
Step 2: Xanthosine 5'-phosphate => GMP. ATP + Xanthosine 5'-phosphate + Ammonia <=> AMP + Diphosphate + GMP (R01230, EC 6.3.5.2). Catalysed by GMP synthase (glutamine-hydrolysing): BJP27_07775. Alternatively: ATP + Xanthosine 5'-phosphate + L-Glutamine + H2O <=> AMP + Diphosphate + GMP + L-Glutamate (R01231, EC 6.3.5.2). Catalysed by GMP synthase (glutamine-hydrolysing): BJP27_07775.
Step 3: GMP <=> GDP. ATP + GMP <=> ADP + GDP (R00332, EC 2.7.4.8). Catalysed by guanylate kinase: BJP27_15475.
Step 4: GDP <=> GTP. ATP + GDP <=> ADP + GTP (R00330, EC 2.7.4.6). Catalysed by nucleoside-diphosphate kinase: BJP27_08080.

Pyrimidine ribonucleotide biosynthesis, UMP => UDP/UTP,CDP/CTP (module M00052, complete in this genome)
Step 1: UMP <=> UDP. ATP + UMP <=> ADP + UDP (R00158, EC 2.7.4.22). Catalysed by uridylate kinase: BJP27_20875.
Step 2: UDP <=> UTP. ATP + UDP <=> ADP + UTP (R00156, EC 2.7.4.6). Catalysed by nucleoside-diphosphate kinase: BJP27_08080.
Step 3: UTP => CTP. ATP + UTP + Ammonia <=> ADP + Orthophosphate + CTP (R00571, EC 6.3.4.2). Catalysed by CTP synthase: BJP27_20955. Alternatively: ATP + UTP + L-Glutamine + H2O <=> ADP + Orthophosphate + CTP + L-Glutamate (R00573, EC 6.3.4.2). Catalysed by CTP synthase: BJP27_20955.
Step 4: CTP <=> CDP. ATP + CDP <=> ADP + CTP (R00570, EC 2.7.4.6). Catalysed by nucleoside-diphosphate kinase: BJP27_08080.

Adenine ribonucleotide degradation, AMP => Urate (module M00958, complete in this genome)
Step 1: AMP => IMP. Reaction R00181. No gene is listed for this step.
Step 2: IMP => Inosine. IMP + H2O <=> Inosine + Orthophosphate (R01126, EC 3.1.3.5, 3.1.3.-). Catalysed by 5'/3'-nucleotidase: BJP27_21010; GMP/IMP 5'-nucleotidase: BJP27_15920.
Step 3: From the substrate of step 1: AMP => Adenosine. AMP + H2O <=> Adenosine + Orthophosphate (R00183, EC 3.1.3.5). Catalysed by 5'/3'-nucleotidase: BJP27_21010.
Step 4: Adenosine => Inosine. Adenosine + H2O <=> Inosine + Ammonia (R01560, EC 3.5.4.4). Catalysed by purine-nucleoside/S-methyl-5'-thioadenosine phosphorylase / adenosine deaminase: BJP27_09615.
Step 5: Inosine <=> Hypoxanthine. Inosine + Orthophosphate <=> Hypoxanthine + alpha-D-Ribose 1-phosphate (R01863, EC 2.4.2.1). Catalysed by purine-nucleoside/S-methyl-5'-thioadenosine phosphorylase / adenosine deaminase: BJP27_09615; purine/pyrimidine-nucleoside phosphorylase: BJP27_00705.
Step 6: Hypoxanthine => Xanthine. Hypoxanthine + NAD+ + H2O <=> Xanthine + NADH + H+ (R01768, EC 1.17.1.4). Catalysed by xanthine dehydrogenase YagR molybdenum-binding subunit: BJP27_21450, BJP27_21475; xanthine dehydrogenase YagS FAD-binding subunit: BJP27_21455, BJP27_21470; xanthine dehydrogenase small subunit: BJP27_04205; xanthine dehydrogenase large subunit: BJP27_04210; xanthine dehydrogenase YagT iron-sulfur-binding subunit: BJP27_21460, BJP27_21465.
Step 7: Xanthine => Urate. Xanthine + NAD+ + H2O <=> Urate + NADH + H+ (R02103, EC 1.17.1.4). Catalysed by xanthine dehydrogenase YagR molybdenum-binding subunit: BJP27_21450, BJP27_21475; xanthine dehydrogenase YagS FAD-binding subunit: BJP27_21455, BJP27_21470; xanthine dehydrogenase small subunit: BJP27_04205; xanthine dehydrogenase large subunit: BJP27_04210; xanthine dehydrogenase YagT iron-sulfur-binding subunit: BJP27_21460, BJP27_21465.

Adenine ribonucleotide biosynthesis, IMP => ADP,ATP (module M00049, complete in this genome)
Step 1: IMP => N6-(1,2-Dicarboxyethyl)-AMP. GTP + IMP + L-Aspartate <=> GDP + Orthophosphate + N6-(1,2-Dicarboxyethyl)-AMP (R01135, EC 6.3.4.4). Catalysed by adenylosuccinate synthase: BJP27_11490.
Step 2: N6-(1,2-Dicarboxyethyl)-AMP => AMP. N6-(1,2-Dicarboxyethyl)-AMP <=> Fumarate + AMP (R01083, EC 4.3.2.2). Catalysed by adenylosuccinate lyase: BJP27_04365.
Step 3: AMP <=> ADP. ATP + AMP <=> 2 ADP (R00127, EC 2.7.4.3). Catalysed by adenylate kinase: BJP27_19045.
Step 4: ADP <=> ATP. ATP + NDP <=> ADP + Nucleoside triphosphate (R00331, EC 2.7.4.6). Catalysed by nucleoside-diphosphate kinase: BJP27_08080.

Guanine ribonucleotide degradation, GMP => Urate (module M00959, complete in this genome)
Step 1: GMP => Guanosine. GMP + H2O <=> Guanosine + Orthophosphate (R01227, EC 3.1.3.5, 3.1.3.-). Catalysed by 5'/3'-nucleotidase: BJP27_21010; GMP/IMP 5'-nucleotidase: BJP27_15920.
Step 2: Guanosine <=> Guanine. Guanosine + Orthophosphate <=> Guanine + alpha-D-Ribose 1-phosphate (R02147, EC 2.4.2.1). Catalysed by purine-nucleoside/S-methyl-5'-thioadenosine phosphorylase / adenosine deaminase: BJP27_09615; purine/pyrimidine-nucleoside phosphorylase: BJP27_00705.
Step 3: Guanine => Xanthine. Guanine + H2O <=> Xanthine + Ammonia (R01676, EC 3.5.4.3). Catalysed by guanine deaminase: BJP27_04220.
Step 4: Xanthine => Urate. Reaction R02103 (BJP27_21450, BJP27_21475, BJP27_21455, BJP27_21470, BJP27_04205, BJP27_04210, BJP27_21460, BJP27_21465), as in step 7 of module M00958.

Further reactions
- AMP => Adenine. AMP + H2O <=> Adenine + D-Ribose 5-phosphate (R00182, EC 3.2.2.4). Catalysed by AMP nucleosidase: BJP27_20120; pyrimidine/purine-5'-nucleotide nucleosidase: BJP27_07875.
- Adenine <=> AMP. AMP + Diphosphate <=> Adenine + 5-Phospho-alpha-D-ribose 1-diphosphate (R00190, EC 2.4.2.7). Catalysed by adenine phosphoribosyltransferase: BJP27_02710.
- Adenine => Hypoxanthine. Adenine + H2O <=> Hypoxanthine + Ammonia (R01244, EC 3.5.4.2). Catalysed by adenine deaminase: BJP27_10315.
- Hypoxanthine => IMP. IMP + Diphosphate <=> Hypoxanthine + 5-Phospho-alpha-D-ribose 1-diphosphate (R01132, EC 2.4.2.8). Catalysed by hypoxanthine phosphoribosyltransferase: BJP27_17250.
- dGTP => Deoxyguanosine. dGTP + H2O <=> Deoxyguanosine + Triphosphate (R01856, EC 3.1.5.1). Catalysed by dGTPase: BJP27_22480.
- dGMP => Deoxyguanosine. dGMP + H2O <=> Deoxyguanosine + Orthophosphate (R01968, EC 3.1.3.5, 3.1.3.89). Catalysed by 5'/3'-nucleotidase: BJP27_21010; 5'-nucleotidase: BJP27_05475.
- Guanine => GMP. GMP + Diphosphate <=> Guanine + 5-Phospho-alpha-D-ribose 1-diphosphate (R01229, EC 2.4.2.22, 2.4.2.8). Catalysed by hypoxanthine phosphoribosyltransferase: BJP27_17250; xanthine phosphoribosyltransferase: BJP27_13010.
- dGMP <=> dGDP. ATP + dGMP <=> ADP + dGDP (R02090, EC 2.7.4.8). Catalysed by guanylate kinase: BJP27_15475.
- CMP => Cytosine. CMP + H2O <=> Cytosine + D-Ribose 5-phosphate (R00510, EC 3.2.2.10). Catalysed by pyrimidine/purine-5'-nucleotide nucleosidase: BJP27_07875.
- Cytosine => Uracil. Cytosine + H2O <=> Uracil + Ammonia (R00974, EC 3.5.4.1). Catalysed by cytosine/creatinine deaminase: BJP27_22905.
- Uracil => UMP. UMP + Diphosphate <=> Uracil + 5-Phospho-alpha-D-ribose 1-diphosphate (R00966, EC 2.4.2.9). Catalysed by uracil phosphoribosyltransferase: BJP27_17245; pyrimidine operon attenuation protein / uracil phosphoribosyltransferase: BJP27_17775.
- UMP => Uridine. UMP + H2O <=> Uridine + Orthophosphate (R00963, EC 3.1.3.5). Catalysed by 5'/3'-nucleotidase: BJP27_21010.
- UMP => Uracil. UMP + H2O <=> Uracil + D-Ribose 5-phosphate (R12955, EC 3.2.2.10). Catalysed by pyrimidine/purine-5'-nucleotide nucleosidase: BJP27_07875.
- Uridine <=> Uracil. Uridine + Orthophosphate <=> Uracil + alpha-D-Ribose 1-phosphate (R01876, EC 2.4.2.2). Catalysed by purine/pyrimidine-nucleoside phosphorylase: BJP27_00705.
- CMP => Cytidine. CMP + H2O <=> Cytidine + Orthophosphate (R00511, EC 3.1.3.5). Catalysed by 5'/3'-nucleotidase: BJP27_21010.
- CMP <=> CDP. ATP + CMP <=> ADP + CDP (R00512, EC 2.7.4.25). Catalysed by CMP/dCMP kinase: BJP27_06485.
- Cytidine => Uridine. Cytidine + H2O <=> Uridine + Ammonia (R01878, EC 3.5.4.5). Catalysed by cytidine deaminase: BJP27_16380.
- Cytidine <=> Cytosine. Cytidine + Orthophosphate <=> Cytosine + alpha-D-Ribose 1-phosphate (R02296, EC 2.4.2.2). Catalysed by purine/pyrimidine-nucleoside phosphorylase: BJP27_00705.
- dUMP => dUDP. ATP + dUMP <=> ADP + dUDP (R02098, EC 2.7.4.9). Catalysed by dTMP kinase: BJP27_07465.
- dUMP => Deoxyuridine. dUMP + H2O <=> Deoxyuridine + Orthophosphate (R02102, EC 3.1.3.5, 3.1.3.89). Catalysed by 5'/3'-nucleotidase: BJP27_21010; 5'-nucleotidase: BJP27_05475.
- dCMP => Deoxycytidine. dCMP + H2O <=> Deoxycytidine + Orthophosphate (R01664, EC 3.1.3.5, 3.1.3.89). Catalysed by 5'/3'-nucleotidase: BJP27_21010; 5'-nucleotidase: BJP27_05475.
- dCMP <=> dCDP. ATP + dCMP <=> ADP + dCDP (R01665, EC 2.7.4.25). Catalysed by CMP/dCMP kinase: BJP27_06485.
- Deoxycytidine => Deoxyuridine. Deoxycytidine + H2O <=> Deoxyuridine + Ammonia (R02485, EC 3.5.4.5). Catalysed by cytidine deaminase: BJP27_16380.
- dCTP => dUTP. dCTP + H2O <=> dUTP + Ammonia (R02325, EC 3.5.4.13). Catalysed by dCTP deaminase: BJP27_23310.
- dTMP => Thymidine. dTMP + H2O <=> Thymidine + Orthophosphate (R01569, EC 3.1.3.5, 3.1.3.89). Catalysed by 5'/3'-nucleotidase: BJP27_21010; 5'-nucleotidase: BJP27_05475.
- dTMP => Thymine. dTMP + H2O <=> Thymine + 2-Deoxy-D-ribose 1-phosphate (R12956, EC 3.2.2.10). Catalysed by pyrimidine/purine-5'-nucleotide nucleosidase: BJP27_07875.
- Thymidine <=> Thymine. Thymidine + Orthophosphate <=> Thymine + 2-Deoxy-D-ribose 1-phosphate (R01570, EC 2.4.2.2, 2.4.2.4). Catalysed by thymidine phosphorylase: BJP27_16385; purine/pyrimidine-nucleoside phosphorylase: BJP27_00705.
- dTTP => dTMP. dTTP + H2O <=> dTMP + Diphosphate (R11323, EC 3.6.1.9, 3.6.1.-). Catalysed by nucleoside triphosphate diphosphatase: BJP27_04830; nucleoside triphosphate pyrophosphatase: BJP27_20680.
- Adenosine <=> Adenine. Adenosine + Orthophosphate <=> Adenine + alpha-D-Ribose 1-phosphate (R01561, EC 2.4.2.1). Catalysed by purine-nucleoside/S-methyl-5'-thioadenosine phosphorylase / adenosine deaminase: BJP27_09615; purine/pyrimidine-nucleoside phosphorylase: BJP27_00705.
- Xanthine => Xanthosine 5'-phosphate. Xanthosine 5'-phosphate + Diphosphate <=> Xanthine + 5-Phospho-alpha-D-ribose 1-diphosphate (R02142, EC 2.4.2.22, 2.4.2.8). Catalysed by hypoxanthine phosphoribosyltransferase: BJP27_17250; xanthine phosphoribosyltransferase: BJP27_13010.
- Xanthosine 5'-phosphate => Xanthosine. Xanthosine 5'-phosphate + H2O <=> Xanthosine + Orthophosphate (R02719, EC 3.1.3.5). Catalysed by 5'/3'-nucleotidase: BJP27_21010.
- Xanthosine <=> Xanthine. Xanthosine + Orthophosphate <=> Xanthine + alpha-D-Ribose 1-phosphate (R02297, EC 2.4.2.1). Catalysed by purine/pyrimidine-nucleoside phosphorylase: BJP27_00705.
- ATP => AMP. ATP + H2O <=> AMP + Diphosphate (R00087, EC 3.6.1.9). Catalysed by nucleoside triphosphate diphosphatase: BJP27_04830.
- GTP => GMP. GTP + H2O <=> GMP + Diphosphate (R00426, EC 3.6.1.9). Catalysed by nucleoside triphosphate diphosphatase: BJP27_04830.
- UTP => UMP. UTP + H2O <=> UMP + Diphosphate (R00662, EC 3.6.1.9, 3.6.1.-). Catalysed by nucleoside triphosphate diphosphatase: BJP27_04830; nucleoside triphosphate pyrophosphatase: BJP27_20680.
- CTP => CMP. CTP + H2O <=> CMP + Diphosphate (R00515, EC 3.6.1.9, 3.6.1.-). Catalysed by nucleoside triphosphate diphosphatase: BJP27_04830; nucleoside triphosphate pyrophosphatase: BJP27_20680.
- XTP => Xanthosine 5'-phosphate. XTP + H2O <=> Xanthosine 5'-phosphate + Diphosphate (R02720, EC 3.6.1.66). Catalysed by XTP/dITP diphosphohydrolase: BJP27_17700.
- dIDP <=> dITP. ATP + dIDP <=> ADP + dITP (R03530, EC 2.7.4.6). Catalysed by nucleoside-diphosphate kinase: BJP27_08080.
- dITP => 2'-Deoxyinosine 5'-phosphate. dITP + H2O <=> 2'-Deoxyinosine 5'-phosphate + Diphosphate (R03531, EC 3.6.1.66). Catalysed by XTP/dITP diphosphohydrolase: BJP27_17700.
- 2'-Deoxyinosine 5'-phosphate => Deoxyinosine. 2'-Deoxyinosine 5'-phosphate + H2O <=> Deoxyinosine + Orthophosphate (R12958, EC 3.1.3.5, 3.1.3.89). Catalysed by 5'/3'-nucleotidase: BJP27_21010; 5'-nucleotidase: BJP27_05475.
- IDP <=> ITP. ATP + IDP <=> ADP + ITP (R00722, EC 2.7.4.6). Catalysed by nucleoside-diphosphate kinase: BJP27_08080.
- dAMP <=> dADP. ATP + dAMP <=> ADP + dADP (R01547, EC 2.7.4.3). Catalysed by adenylate kinase: BJP27_19045.
- dAMP => Deoxyadenosine. dAMP + H2O <=> Deoxyadenosine + Orthophosphate (R02088, EC 3.1.3.5, 3.1.3.89). Catalysed by 5'/3'-nucleotidase: BJP27_21010; 5'-nucleotidase: BJP27_05475.

Modules complete in this genome
- Adenine ribonucleotide biosynthesis, IMP => ADP,ATP (M00049)
- Guanine ribonucleotide biosynthesis, IMP => GDP,GTP (M00050)
- Pyrimidine ribonucleotide biosynthesis, UMP => UDP/UTP,CDP/CTP (M00052)
- Deoxyribonucleotide biosynthesis, ADP/GDP/CDP/UDP => dATP/dGTP/dCTP/dUTP (M00053)
- Pyrimidine deoxyribonucleotide biosynthesis, UDP => dTTP (M00938)
- Guanine ribonucleotide degradation, GMP => Urate (M00959)
- Adenine ribonucleotide degradation, AMP => Urate (M00958)
